One subsystem of Model Exported from COBRA Toolbox (emilpaulitz/PCM), a genome-scale metabolic model of Arabidopsis thaliana: 4 reactions and 6 genes.

- Homocysteine + 5-Methyltetrahydropteroyltri-L-glutamate => L-Methionine + Tetrahydropteroyltri-L-glutamate in the chloroplast. 5-Methyltetrahydropteroyltri-L-glutamate:L-homocysteine S-methyltransferase (EC 2.1.1.14), encoded by HHK36_007201 or lcl_JABCRI010000007.1_prot_KAF8403450.1_1002 or lcl_JABCRI010000011.1_prot_KAF8398048.1_971 or lcl_JABCRI010000012.1_prot_KAF8396316.1_364. Rhea 21196, 21197; KEGG R04405; MetaNetX MNXR145603.
- Adenosine 5-triphosphate + Homoserine => Adenosine 5-diphosphate + H+, proton + O-Phosphohomoserine in the chloroplast. H-Ser kinase (EC 2.7.1.39), encoded by HHK36_003168. Rhea 13985, 13986; KEGG R01771; MetaNetX MNXR100737.
- Dehydroalanine => 2-Iminopropanoate in the chloroplast. R11100 (EC 4.1.99.1, 4.1.99.2, 4.3.1.17, 4.3.3.8), encoded by P25306. Rhea 40667, 40668; KEGG R11100; MetaNetX MNXR114400. Evidence and GPR from Uniprot or BRENDA
- H2O, water + 2-Iminopropanoate => Ammonia + Pyruvate in the chloroplast. 2-iminopropanoate aminohydrolase (EC 3.5.99.10, 4.1.99.1, 4.1.99.2, 4.3.1.17), encoded by P25306. Rhea 40671, 40672; KEGG R11099; MetaNetX MNXR114399. Evidence and GPR from Uniprot or BRENDA

Genes: HHK36_007201, lcl_JABCRI010000007.1_prot_KAF8403450.1_1002, lcl_JABCRI010000011.1_prot_KAF8398048.1_971, lcl_JABCRI010000012.1_prot_KAF8396316.1_364, HHK36_003168, P25306

Subsystem: MetaCyc:L-methionine biosynthesis II